Pathway: Fatty acid metabolism - Corynebacterium diphtheriae NCTC 13129
KEGG pathway cdi01212
Organism: Corynebacterium diphtheriae NCTC 13129 (Prokaryotes > Bacteria > Actinomycetota > Corynebacterium)
Projected from a reference pathway through KEGG orthologs, so not all of it need apply to this organism.
Class: Pathway map

[Fatty acid biosynthesis, elongation (module M00083, complete in this genome)]
Step 1: Acetyl-[acyl-carrier protein] + Malonyl-[acyl-carrier protein] => Acetoacetyl-[acp]. Acetyl-[acyl-carrier protein] + Malonyl-[acyl-carrier protein] <=> Acetoacetyl-[acp] + CO2 + Acyl-carrier protein (R04355, EC 2.3.1.-). Catalysed by fatty acid synthase, bacteria type: fas (DIP1846).
Step 2: Acetoacetyl-[acp] => (3R)-3-Hydroxybutanoyl-[acyl-carrier protein]. (3R)-3-Hydroxybutanoyl-[acyl-carrier protein] + NADP+ <=> Acetoacetyl-[acp] + NADPH + H+ (R04533, EC 2.3.1.-). Catalysed by fatty acid synthase, bacteria type: fas.
Step 3: (3R)-3-Hydroxybutanoyl-[acyl-carrier protein] => But-2-enoyl-[acyl-carrier protein]. (3R)-3-Hydroxybutanoyl-[acyl-carrier protein] <=> But-2-enoyl-[acyl-carrier protein] + H2O (R04428, EC 2.3.1.-). Catalysed by fatty acid synthase, bacteria type: fas.
Step 4: But-2-enoyl-[acyl-carrier protein] => Butyryl-[acp]. Butyryl-[acp] + NAD+ <=> But-2-enoyl-[acyl-carrier protein] + NADH + H+ (R04429, EC 2.3.1.-). Catalysed by fatty acid synthase, bacteria type: fas.
Step 5: Butyryl-[acp] + Malonyl-[acyl-carrier protein] => 3-Oxohexanoyl-[acp]. Butyryl-[acp] + Malonyl-[acyl-carrier protein] <=> 3-Oxohexanoyl-[acp] + CO2 + Acyl-carrier protein (R04952, EC 2.3.1.-). Catalysed by fatty acid synthase, bacteria type: fas.
Step 6: 3-Oxohexanoyl-[acp] => (3R)-3-Hydroxyhexanoyl-[acyl-carrier protein]. (3R)-3-Hydroxyhexanoyl-[acyl-carrier protein] + NADP+ <=> 3-Oxohexanoyl-[acp] + NADPH + H+ (R04953, EC 2.3.1.-). Catalysed by fatty acid synthase, bacteria type: fas.
Step 7: (3R)-3-Hydroxyhexanoyl-[acyl-carrier protein] => trans-Hex-2-enoyl-[acp]. (3R)-3-Hydroxyhexanoyl-[acyl-carrier protein] <=> trans-Hex-2-enoyl-[acp] + H2O (R04954, EC 2.3.1.-). Catalysed by fatty acid synthase, bacteria type: fas.
Step 8: trans-Hex-2-enoyl-[acp] => Hexanoyl-[acp]. Hexanoyl-[acp] + NAD+ <=> trans-Hex-2-enoyl-[acp] + NADH + H+ (R04955, EC 2.3.1.-). Catalysed by fatty acid synthase, bacteria type: fas.
Step 9: Hexanoyl-[acp] + Malonyl-[acyl-carrier protein] => 3-Oxooctanoyl-[acp]. Hexanoyl-[acp] + Malonyl-[acyl-carrier protein] <=> 3-Oxooctanoyl-[acp] + CO2 + Acyl-carrier protein (R04957, EC 2.3.1.-). Catalysed by fatty acid synthase, bacteria type: fas.
Step 10: 3-Oxooctanoyl-[acp] => (3R)-3-Hydroxyoctanoyl-[acyl-carrier protein]. (3R)-3-Hydroxyoctanoyl-[acyl-carrier protein] + NADP+ <=> 3-Oxooctanoyl-[acp] + NADPH + H+ (R04536, EC 2.3.1.-). Catalysed by fatty acid synthase, bacteria type: fas.
Step 11: (3R)-3-Hydroxyoctanoyl-[acyl-carrier protein] => trans-Oct-2-enoyl-[acp]. (3R)-3-Hydroxyoctanoyl-[acyl-carrier protein] <=> trans-Oct-2-enoyl-[acp] + H2O (R04537, EC 2.3.1.-). Catalysed by fatty acid synthase, bacteria type: fas.
Step 12: trans-Oct-2-enoyl-[acp] => Octanoyl-[acp]. Octanoyl-[acp] + NAD+ <=> trans-Oct-2-enoyl-[acp] + NADH + H+ (R04958, EC 2.3.1.-). Catalysed by fatty acid synthase, bacteria type: fas.
Step 13: Octanoyl-[acp] + Malonyl-[acyl-carrier protein] => 3-Oxodecanoyl-[acp]. Octanoyl-[acp] + Malonyl-[acyl-carrier protein] <=> 3-Oxodecanoyl-[acp] + CO2 + Acyl-carrier protein (R04960, EC 2.3.1.-). Catalysed by fatty acid synthase, bacteria type: fas.
Step 14: 3-Oxodecanoyl-[acp] => (3R)-3-Hydroxydecanoyl-[acyl-carrier protein]. (3R)-3-Hydroxydecanoyl-[acyl-carrier protein] + NADP+ <=> 3-Oxodecanoyl-[acp] + NADPH (R04534, EC 2.3.1.-). Catalysed by fatty acid synthase, bacteria type: fas.
Step 15: (3R)-3-Hydroxydecanoyl-[acyl-carrier protein] => trans-Dec-2-enoyl-[acp]. (3R)-3-Hydroxydecanoyl-[acyl-carrier protein] <=> trans-Dec-2-enoyl-[acp] + H2O (R04535, EC 2.3.1.-). Catalysed by fatty acid synthase, bacteria type: fas.
Step 16: trans-Dec-2-enoyl-[acp] => Decanoyl-[acp]. Decanoyl-[acp] + NAD+ <=> trans-Dec-2-enoyl-[acp] + NADH + H+ (R04961, EC 2.3.1.-). Catalysed by fatty acid synthase, bacteria type: fas.
Step 17: Decanoyl-[acp] + Malonyl-[acyl-carrier protein] => 3-Oxododecanoyl-[acp]. Decanoyl-[acp] + Malonyl-[acyl-carrier protein] <=> 3-Oxododecanoyl-[acp] + CO2 + Acyl-carrier protein (R04963, EC 2.3.1.-). Catalysed by fatty acid synthase, bacteria type: fas.
Step 18: 3-Oxododecanoyl-[acp] => (3R)-3-Hydroxydodecanoyl-[acyl-carrier protein]. (3R)-3-Hydroxydodecanoyl-[acyl-carrier protein] + NADP+ <=> 3-Oxododecanoyl-[acp] + NADPH + H+ (R04964, EC 2.3.1.-). Catalysed by fatty acid synthase, bacteria type: fas.
Step 19: (3R)-3-Hydroxydodecanoyl-[acyl-carrier protein] => trans-Dodec-2-enoyl-[acp]. (3R)-3-Hydroxydodecanoyl-[acyl-carrier protein] <=> trans-Dodec-2-enoyl-[acp] + H2O (R04965, EC 2.3.1.-). Catalysed by fatty acid synthase, bacteria type: fas.
Step 20: trans-Dodec-2-enoyl-[acp] => Dodecanoyl-[acyl-carrier protein]. Dodecanoyl-[acyl-carrier protein] + NAD+ <=> trans-Dodec-2-enoyl-[acp] + NADH + H+ (R04724, EC 2.3.1.-). Catalysed by fatty acid synthase, bacteria type: fas.
Step 21: Dodecanoyl-[acyl-carrier protein] + Malonyl-[acyl-carrier protein] => 3-Oxotetradecanoyl-[acp]. Dodecanoyl-[acyl-carrier protein] + Malonyl-[acyl-carrier protein] <=> 3-Oxotetradecanoyl-[acp] + CO2 + Acyl-carrier protein (R04726, EC 2.3.1.-). Catalysed by fatty acid synthase, bacteria type: fas.
Step 22: 3-Oxotetradecanoyl-[acp] => (3R)-3-Hydroxytetradecanoyl-[acyl-carrier protein]. (3R)-3-Hydroxytetradecanoyl-[acyl-carrier protein] + NADP+ <=> 3-Oxotetradecanoyl-[acp] + NADPH + H+ (R04566, EC 2.3.1.-). Catalysed by fatty acid synthase, bacteria type: fas.
Step 23: (3R)-3-Hydroxytetradecanoyl-[acyl-carrier protein] => trans-Tetradec-2-enoyl-[acp]. (3R)-3-Hydroxytetradecanoyl-[acyl-carrier protein] <=> trans-Tetradec-2-enoyl-[acp] + H2O (R04568, EC 2.3.1.-). Catalysed by fatty acid synthase, bacteria type: fas.
Step 24: trans-Tetradec-2-enoyl-[acp] => Tetradecanoyl-[acp]. Tetradecanoyl-[acp] + NAD+ <=> trans-Tetradec-2-enoyl-[acp] + NADH + H+ (R04966, EC 2.3.1.-). Catalysed by fatty acid synthase, bacteria type: fas.
Step 25: Tetradecanoyl-[acp] + Malonyl-[acyl-carrier protein] => 3-Oxohexadecanoyl-[acp]. Tetradecanoyl-[acp] + Malonyl-[acyl-carrier protein] <=> 3-Oxohexadecanoyl-[acp] + CO2 + Acyl-carrier protein (R04968, EC 2.3.1.-). Catalysed by fatty acid synthase, bacteria type: fas.
Step 26: 3-Oxohexadecanoyl-[acp] => (3R)-3-Hydroxypalmitoyl-[acyl-carrier protein]. (3R)-3-Hydroxypalmitoyl-[acyl-carrier protein] + NADP+ <=> 3-Oxohexadecanoyl-[acp] + NADPH + H+ (R04543, EC 2.3.1.-). Catalysed by fatty acid synthase, bacteria type: fas.
Step 27: (3R)-3-Hydroxypalmitoyl-[acyl-carrier protein] => trans-Hexadec-2-enoyl-[acp]. (3R)-3-Hydroxypalmitoyl-[acyl-carrier protein] <=> trans-Hexadec-2-enoyl-[acp] + H2O (R04544, EC 2.3.1.-). Catalysed by fatty acid synthase, bacteria type: fas.
Step 28: trans-Hexadec-2-enoyl-[acp] => Hexadecanoyl-[acp]. Hexadecanoyl-[acp] + NAD+ <=> trans-Hexadec-2-enoyl-[acp] + NADH + H+ (R04969, EC 2.3.1.-). Catalysed by fatty acid synthase, bacteria type: fas.

[Fatty acid biosynthesis, initiation (module M00082, partly present)]
Step 1: Acetyl-CoA => Malonyl-CoA. ATP + Acetyl-CoA + HCO3- <=> ADP + Orthophosphate + Malonyl-CoA (R00742, EC 6.4.1.2). Catalysed by acetyl-CoA/propionyl-CoA/long-chain acyl-CoA carboxylase, biotin carboxylase, biotin carboxyl carrier protein: accBC (DIP0649).
Step 2: Malonyl-CoA => Malonyl-[acyl-carrier protein]. Malonyl-CoA + Acyl-carrier protein <=> CoA + Malonyl-[acyl-carrier protein] (R01626, EC 2.3.1.-). Catalysed by fatty acid synthase, bacteria type: fas.
Step 3: From the substrate of step 1: Acetyl-CoA => Acetyl-[acyl-carrier protein]. Acetyl-CoA + Acyl-carrier protein <=> CoA + Acetyl-[acyl-carrier protein] (R01624, EC 2.3.1.-). Catalysed by fatty acid synthase, bacteria type: fas.
Step 4: Acetyl-[acyl-carrier protein] + Malonyl-[acyl-carrier protein] => Acetoacetyl-[acp]. Reaction R04355 (fas), as in step 1 of module M00083.

[Further reactions]
- Hexadecanoic acid => Palmitoyl-CoA. ATP + Hexadecanoic acid + CoA <=> AMP + Palmitoyl-CoA + Diphosphate (R01280, EC 6.2.1.3). Catalysed by long-chain-fatty-acid---CoA ligase: DIP0386, DIP0387, DIP1725.
- Hexadecanoyl-[acp] => 3-Oxostearoyl-[acp]. Hexadecanoyl-[acp] + Malonyl-[acyl-carrier protein] <=> 3-Oxostearoyl-[acp] + Acyl-carrier protein + CO2 (R07762, EC 2.3.1.-). Catalysed by fatty acid synthase, bacteria type: fas.
- 3-Oxostearoyl-[acp] => (3R)-3-Hydroxyoctadecanoyl-[acyl-carrier protein]. 3-Oxostearoyl-[acp] + NADPH + H+ <=> (3R)-3-Hydroxyoctadecanoyl-[acyl-carrier protein] + NADP+ (R07763, EC 2.3.1.-). Catalysed by fatty acid synthase, bacteria type: fas.
- (3R)-3-Hydroxyoctadecanoyl-[acyl-carrier protein] => (2E)-Octadecenoyl-[acp]. (3R)-3-Hydroxyoctadecanoyl-[acyl-carrier protein] <=> (2E)-Octadecenoyl-[acp] + H2O (R07764, EC 2.3.1.-). Catalysed by fatty acid synthase, bacteria type: fas.
- (2E)-Octadecenoyl-[acp] => Octadecanoyl-[acyl-carrier protein]. (2E)-Octadecenoyl-[acp] + NADH + H+ <=> Octadecanoyl-[acyl-carrier protein] + NAD+ (R07765, EC 2.3.1.-). Catalysed by fatty acid synthase, bacteria type: fas.
- Hexadecanoyl-[acp] => Palmitoyl-CoA. Hexadecanoyl-[acp] + CoA <=> Palmitoyl-CoA + Acyl-carrier protein (R10700, EC 2.3.1.-). Catalysed by fatty acid synthase, bacteria type: fas.
- Links Stearoyl-CoA and Oleoyl-CoA. Stearoyl-CoA + NADPH + H+ + Oxygen <=> Oleoyl-CoA + NADP+ + 2 H2O (R12048, EC 1.14.19.-). Catalysed by NADPH-dependent stearoyl-CoA 9-desaturase: DIP0704; stearoyl-CoA 9-desaturase NADPH oxidoreductase: DIP0703.

[Modules complete in this genome]
- beta-Oxidation, acyl-CoA synthesis (M00086)
- Fatty acid biosynthesis, elongation (M00083)
